bin_026 (David-Lee86/min-com-choc): beta-D-glucuronide and D-glucuronate degradation
Organism: an organism or community that the file does not name
3 reactions and 3 genes.

- a β-D-glucuronoside + H2O → D-glucopyranuronate + an alcohol in the cytosol. beta-D-glucuronoside glucuronosohydrolase, no gene assigned.
- D-glucopyranuronate ⇌ aldehydo-D-glucuronate in the cytosol. RXN-14693, no gene assigned.
- aldehydo-D-glucuronate → D-fructuronate in the cytosol. D-glucuronate aldose-ketose-isomerase, encoded by (bin_026_contig317_22359_22769_+) or (bin_026_contig317_23139_23735_+) or (bin_026_contig317_22721_22942_+).

Genes: bin_026_contig317_22359_22769_+, bin_026_contig317_23139_23735_+, bin_026_contig317_22721_22942_+